One subsystem of iCN718 strain model 470.2669, a genome-scale metabolic model of Acinetobacter baumannii strain 470.2669: 18 reactions and 16 genes.

reaction | equation | compartment | EC | gene rule | PMID
L-aspartate oxidase | L-Aspartate + Fumarate → H+ + Iminoaspartate + Succinate | cytosol | 1.5.99 | ABAYE0935 | -
Quinolinate synthase | Dihydroxyacetone phosphate + Iminoaspartate → 2 H2O + Phosphate + Quinolinate | cytosol | 2.5.1.72 | ABAYE3104 | -
Nicotinate-nucleotide diphosphorylase (carboxylating) | 2 H+ + 5-Phospho-alpha-D-ribose 1-diphosphate + Quinolinate → CO2 + Nicotinate D-ribonucleotide + Diphosphate | cytosol | 2.4.2.19 | ABAYE3823 | -
5'-nucleotidase | H2O + Nicotinate D-ribonucleotide → Nicotinate D-ribonucleoside + Phosphate | cytosol | 3.1.3.-, 3.1.3.5 | ABAYE1047 or ABAYE1886 | -
NAPRTase (rev) | Nicotinate D-ribonucleotide + Diphosphate → H+ + Nicotinate + 5-Phospho-alpha-D-ribose 1-diphosphate | cytosol | 2.4.2.11 | ABAYE0102 | -
Nicotinate-nucleotide adenylyltransferase | ATP C10H12N5O13P3 + H+ + Nicotinate D-ribonucleotide → Deamino-NAD+ + Diphosphate | cytosol | 2.7.7.1, 2.7.7.18 | ABAYE0916 or ABAYE0916 | -
Nicotinate-mononucleotide adenylyltransferase | ATP C10H12N5O13P3 + Deamino-NAD+ + L-Glutamine + H2O → AMP C10H12N5O7P + L-Glutamate + H+ + Nicotinamide adenine dinucleotide + Diphosphate | cytosol | 6.3.5.1 | ABAYE2955 | -
Deamino-NAD+ nucleotidohydrolase | Deamino-NAD+ + H2O ⇌ AMP C10H12N5O7P + 2 H+ + Nicotinate D-ribonucleotide | cytosol | 3.6.1.22, 3.6.1.9 | ABAYE2666 | -
L-aspartate oxidase | L-Aspartate + Nicotinamide adenine dinucleotide ⇌ 2 H+ + Iminoaspartate + Nicotinamide adenine dinucleotide - reduced | cytosol | 1.4.1.21 | ABAYE2838 | -
L-aspartate oxidase | L-Aspartate + Nicotinamide adenine dinucleotide phosphate ⇌ 2 H+ + Iminoaspartate + Nicotinamide adenine dinucleotide phosphate - reduced | cytosol | 1.4.1.21 | ABAYE2838 | -
L-aspartate oxidase | L-Aspartate + O2 → Hydrogen peroxide + H+ + Iminoaspartate | cytosol | 1.4.3.16 | ABAYE0935 | -
Nicotinamidase | H2O + Nicotinamide → Nicotinate + Ammonium | cytosol | 3.5.1.19 | ABAYE0059 | -
NAD kinase | ATP C10H12N5O13P3 + Nicotinamide adenine dinucleotide → ADP C10H12N5O10P2 + H+ + Nicotinamide adenine dinucleotide phosphate | cytosol | 2.7.1.23 | ABAYE1199 | -
NAD(P) transhydrogenase | 2 H+ [extracellular space] + Nicotinamide adenine dinucleotide - reduced [cytosol] + Nicotinamide adenine dinucleotide phosphate [cytosol] → 2 H+ [cytosol] + Nicotinamide adenine dinucleotide [cytosol] + Nicotinamide adenine dinucleotide phosphate - reduced [cytosol] | several | 1.6.1.1 | ABAYE1147 | -
NAD diphosphatase | H2O + Nicotinamide adenine dinucleotide → AMP C10H12N5O7P + 2 H+ + NMN C11H14N2O8P | cytosol | 3.6.1.22, 3.6.1.9 | ABAYE2666 | -
Nicotinamide ribonucleotide phosphohydrolase | H2O + NMN C11H14N2O8P → Phosphate + N Ribosylnicotinamide C11H15N2O5 | cytosol | 3.1.3.-, 3.1.3.5 | ABAYE1047 or ABAYE1886 | -
Nicotinamide-nucleotide adenylyltransferase | ATP C10H12N5O13P3 + H+ + NMN C11H14N2O8P → Nicotinamide adenine dinucleotide + Diphosphate | cytosol | 2.7.7.1, 2.7.7.18 | ABAYE0916 or ABAYE0916 | -
THD1 | Nicotinamide adenine dinucleotide - reduced + Nicotinamide adenine dinucleotide phosphate → H+ + Nicotinamide adenine dinucleotide + Nicotinamide adenine dinucleotide phosphate - reduced | cytosol | - | ABAYE3191 and ABAYE3192 and ABAYE3193 | - Closed in the default model.

Subsystem: Nicotinate and nicotinamide metabolism